# Metabolic pathways - Drosophila melanogaster (fruit fly) (part 2 of 10)
KEGG pathway dme01100
Organism: Drosophila melanogaster (fruit fly) (Eukaryotes > Animals > Insects > Diptera)
Derived from the reference map by orthology, which does not show that the pathway is active here.

Pentose phosphate pathway (Pentose phosphate cycle) (module M00004, complete in this genome)
(1) beta-D-Glucose 6-phosphate <=> D-Glucono-1,5-lactone 6-phosphate. beta-D-Glucose 6-phosphate + NADP+ <=> D-Glucono-1,5-lactone 6-phosphate + NADPH + H+ (R02736, EC 1.1.1.363, 1.1.1.49). Catalysed by glucose-6-phosphate 1-dehydrogenase: Zw (Dmel_CG12529), CG7140 (Dmel_CG7140). Alternatively: beta-D-Glucose 6-phosphate + NAD+ <=> D-Glucono-1,5-lactone 6-phosphate + NADH + H+ (R10907, EC 1.1.1.363). Catalysed by glucose-6-phosphate 1-dehydrogenase: Zw, CG7140.
(2) D-Glucono-1,5-lactone 6-phosphate <=> 6-Phospho-D-gluconate. D-Glucono-1,5-lactone 6-phosphate + H2O <=> 6-Phospho-D-gluconate (R02035, EC 3.1.1.31). Catalysed by 6-phosphogluconolactonase: Pgls (Dmel_CG17333).
(3) 6-Phospho-D-gluconate <=> D-Ribulose 5-phosphate. 6-Phospho-D-gluconate + NADP+ <=> D-Ribulose 5-phosphate + CO2 + NADPH + H+ (R01528, EC 1.1.1.44). Catalysed by 6-phosphogluconate dehydrogenase: Pgd (Dmel_CG3724). Alternatively: 6-Phospho-D-gluconate + NAD+ <=> D-Ribulose 5-phosphate + CO2 + NADH + H+ (R10221, EC 1.1.1.343). Catalysed by 6-phosphogluconate dehydrogenase: Pgd.
(4) D-Ribulose 5-phosphate <=> D-Xylulose 5-phosphate (R01529, EC 5.1.3.1). Catalysed by ribulose-phosphate 3-epimerase: Rpe (Dmel_CG30499).
(5) From the product of step 3: D-Ribulose 5-phosphate <=> D-Ribose 5-phosphate. D-Ribose 5-phosphate <=> D-Ribulose 5-phosphate (R01056, EC 5.3.1.6). Catalysed by ribose 5-phosphate isomerase A: Rpi (Dmel_CG30410).
(6) D-Ribose 5-phosphate + D-Xylulose 5-phosphate <=> Sedoheptulose 7-phosphate + D-Glyceraldehyde 3-phosphate. Sedoheptulose 7-phosphate + D-Glyceraldehyde 3-phosphate <=> D-Ribose 5-phosphate + D-Xylulose 5-phosphate (R01641, EC 2.2.1.1). Catalysed by transketolase: CG5103 (Dmel_CG5103), CG8036 (Dmel_CG8036).
(7) Sedoheptulose 7-phosphate + D-Glyceraldehyde 3-phosphate <=> D-Erythrose 4-phosphate + D-Fructose 6-phosphate (R08575, EC 2.2.1.2). Catalysed by transaldolase: Taldo (Dmel_CG2827).
(8) D-Erythrose 4-phosphate + D-Xylulose 5-phosphate <=> D-Fructose 6-phosphate + D-Glyceraldehyde 3-phosphate. D-Fructose 6-phosphate + D-Glyceraldehyde 3-phosphate <=> D-Erythrose 4-phosphate + D-Xylulose 5-phosphate (R01067, EC 2.2.1.1). Catalysed by transketolase: CG5103, CG8036.
(9) D-Fructose 6-phosphate <=> alpha-D-Glucose 6-phosphate. alpha-D-Glucose 6-phosphate <=> D-Fructose 6-phosphate (R13199, EC 5.3.1.9). Catalysed by glucose-6-phosphate isomerase: Pgi (Dmel_CG8251).
(10) alpha-D-Glucose 6-phosphate <=> beta-D-Glucose 6-phosphate (R02739, EC 5.1.3.15, 5.3.1.9). Catalysed by glucose-6-phosphate 1-epimerase: CG9008 (Dmel_CG9008); glucose-6-phosphate isomerase: Pgi.

Glycolysis (Embden-Meyerhof pathway), glucose => pyruvate (module M00001, complete in this genome)
(1) alpha-D-Glucose <=> alpha-D-Glucose 6-phosphate. ATP + alpha-D-Glucose <=> ADP + alpha-D-Glucose 6-phosphate (R01786, EC 2.7.1.1). Catalysed by hexokinase: Hex-A (Dmel_CG3001), Hex-t2 (Dmel_CG32849), Hex-t1 (Dmel_CG33102), Hex-C (Dmel_CG8094). Alternatively: alpha-D-Glucose + ADP <=> alpha-D-Glucose 6-phosphate + AMP (R09085, EC 2.7.1.147). Catalysed by ADP-dependent glucokinase: CG6650 (Dmel_CG6650).
(2) alpha-D-Glucose 6-phosphate <=> D-Fructose 6-phosphate. Reaction R13199 (Pgi), as in step 9 of module M00004.
(3) D-Fructose 6-phosphate <=> D-Fructose 1,6-bisphosphate. ATP + D-Fructose 6-phosphate <=> ADP + D-Fructose 1,6-bisphosphate (R00756, EC 2.7.1.11). Catalysed by 6-phosphofructokinase 1: Pfk (Dmel_CG4001).
(4) D-Fructose 1,6-bisphosphate <=> Glycerone phosphate + D-Glyceraldehyde 3-phosphate (R01068, EC 4.1.2.13). Catalysed by fructose-bisphosphate aldolase, class I: Ald2 (Dmel_CG5432), Ald1 (Dmel_CG6058).
(5) Glycerone phosphate <=> D-Glyceraldehyde 3-phosphate. D-Glyceraldehyde 3-phosphate <=> Glycerone phosphate (R01015, EC 5.3.1.1). Catalysed by triosephosphate isomerase (TIM): Tpi (Dmel_CG2171).
(6) D-Glyceraldehyde 3-phosphate <=> 3-Phospho-D-glyceroyl phosphate. D-Glyceraldehyde 3-phosphate + Orthophosphate + NAD+ <=> 3-Phospho-D-glyceroyl phosphate + NADH + H+ (R01061, EC 1.2.1.12). Catalysed by glyceraldehyde 3-phosphate dehydrogenase (phosphorylating): Gapdh1 (Dmel_CG12055), Gapdh2 (Dmel_CG8893), CG9010 (Dmel_CG9010).
(7) 3-Phospho-D-glyceroyl phosphate <=> 3-Phospho-D-glycerate. ATP + 3-Phospho-D-glycerate <=> ADP + 3-Phospho-D-glyceroyl phosphate (R01512, EC 2.7.2.3). Catalysed by phosphoglycerate kinase: Pgk (Dmel_CG3127), CG9961 (Dmel_CG9961).
(8) 3-Phospho-D-glycerate <=> 2-Phospho-D-glycerate. 2-Phospho-D-glycerate <=> 3-Phospho-D-glycerate (R01518, EC 5.4.2.11). Catalysed by 2,3-bisphosphoglycerate-dependent phosphoglycerate mutase: Pglym78 (Dmel_CG1721), Pglym87 (Dmel_CG17645), CG7059 (Dmel_CG7059).
(9) 2-Phospho-D-glycerate <=> Phosphoenolpyruvate. 2-Phospho-D-glycerate <=> Phosphoenolpyruvate + H2O (R00658, EC 4.2.1.11). Catalysed by enolase 1/2/3: Eno (Dmel_CG17654).
(10) Phosphoenolpyruvate <=> Pyruvate. ATP + Pyruvate <=> ADP + Phosphoenolpyruvate (R00200, EC 2.7.1.40). Catalysed by pyruvate kinase: CG11249 (Dmel_CG11249), CG12229 (Dmel_CG12229), CG2964 (Dmel_CG2964), CG7069 (Dmel_CG7069), PyK (Dmel_CG7070), CG7362 (Dmel_CG7362).

De novo purine biosynthesis, PRPP + glutamine => IMP (module M00048, complete in this genome)
(1) 5-Phospho-alpha-D-ribose 1-diphosphate + L-Glutamine <=> 5-Phosphoribosylamine. 5-Phosphoribosylamine + Diphosphate + L-Glutamate <=> L-Glutamine + 5-Phospho-alpha-D-ribose 1-diphosphate + H2O (R01072, EC 2.4.2.14). Catalysed by amidophosphoribosyltransferase: Prat2 (Dmel_CG10078), Prat (Dmel_CG2867).
(2) 5-Phosphoribosylamine <=> 5'-Phosphoribosylglycinamide. ATP + 5-Phosphoribosylamine + Glycine <=> ADP + Orthophosphate + 5'-Phosphoribosylglycinamide (R04144, EC 6.3.4.13). Catalysed by phosphoribosylamine--glycine ligase / phosphoribosylglycinamide formyltransferase / phosphoribosylformylglycinamidine cyclo-ligase: Gart (Dmel_CG31628).
(3) 5'-Phosphoribosylglycinamide <=> 5'-Phosphoribosyl-N-formylglycinamide. 10-Formyltetrahydrofolate + 5'-Phosphoribosylglycinamide <=> Tetrahydrofolate + 5'-Phosphoribosyl-N-formylglycinamide (R04325, EC 2.1.2.2). Catalysed by phosphoribosylamine--glycine ligase / phosphoribosylglycinamide formyltransferase / phosphoribosylformylglycinamidine cyclo-ligase: Gart.
(4) 5'-Phosphoribosyl-N-formylglycinamide <=> 2-(Formamido)-N1-(5'-phosphoribosyl)acetamidine. ATP + 5'-Phosphoribosyl-N-formylglycinamide + L-Glutamine + H2O <=> ADP + Orthophosphate + 2-(Formamido)-N1-(5'-phosphoribosyl)acetamidine + L-Glutamate (R04463, EC 6.3.5.3). Catalysed by phosphoribosylformylglycinamidine synthase: Pfas (Dmel_CG9127).
(5) 2-(Formamido)-N1-(5'-phosphoribosyl)acetamidine <=> Aminoimidazole ribotide. ATP + 2-(Formamido)-N1-(5'-phosphoribosyl)acetamidine <=> ADP + Orthophosphate + Aminoimidazole ribotide (R04208, EC 6.3.3.1). Catalysed by phosphoribosylamine--glycine ligase / phosphoribosylglycinamide formyltransferase / phosphoribosylformylglycinamidine cyclo-ligase: Gart.
(6) Aminoimidazole ribotide <=> 5-Carboxyamino-1-(5-phospho-D-ribosyl)imidazole. Reaction R07404. No gene is listed for this step.
(7) 5-Carboxyamino-1-(5-phospho-D-ribosyl)imidazole <=> 1-(5-Phospho-D-ribosyl)-5-amino-4-imidazolecarboxylate. Reaction R07405. No gene is listed for this step.
- Alternative to steps 6-7: Aminoimidazole ribotide <=> 1-(5-Phospho-D-ribosyl)-5-amino-4-imidazolecarboxylate. 1-(5-Phospho-D-ribosyl)-5-amino-4-imidazolecarboxylate <=> Aminoimidazole ribotide + CO2 (R04209, EC 4.1.1.21). Catalysed by phosphoribosylaminoimidazole carboxylase / phosphoribosylaminoimidazole-succinocarboxamide synthase: Paics (Dmel_CG3989).
(8) 1-(5-Phospho-D-ribosyl)-5-amino-4-imidazolecarboxylate <=> 1-(5'-Phosphoribosyl)-5-amino-4-(N-succinocarboxamide)-imidazole. ATP + 1-(5-Phospho-D-ribosyl)-5-amino-4-imidazolecarboxylate + L-Aspartate <=> ADP + Orthophosphate + 1-(5'-Phosphoribosyl)-5-amino-4-(N-succinocarboxamide)-imidazole (R04591, EC 6.3.2.6). Catalysed by phosphoribosylaminoimidazole carboxylase / phosphoribosylaminoimidazole-succinocarboxamide synthase: Paics.
(9) 1-(5'-Phosphoribosyl)-5-amino-4-(N-succinocarboxamide)-imidazole <=> 1-(5'-Phosphoribosyl)-5-amino-4-imidazolecarboxamide. 1-(5'-Phosphoribosyl)-5-amino-4-(N-succinocarboxamide)-imidazole <=> Fumarate + 1-(5'-Phosphoribosyl)-5-amino-4-imidazolecarboxamide (R04559, EC 4.3.2.2). Catalysed by adenylosuccinate lyase: Adsl (Dmel_CG3590).
(10) 1-(5'-Phosphoribosyl)-5-amino-4-imidazolecarboxamide <=> 1-(5'-Phosphoribosyl)-5-formamido-4-imidazolecarboxamide. 10-Formyltetrahydrofolate + 1-(5'-Phosphoribosyl)-5-amino-4-imidazolecarboxamide <=> Tetrahydrofolate + 1-(5'-Phosphoribosyl)-5-formamido-4-imidazolecarboxamide (R04560, EC 2.1.2.3). Catalysed by phosphoribosylaminoimidazolecarboxamide formyltransferase / IMP cyclohydrolase: CG11089 (Dmel_CG11089).
(11) 1-(5'-Phosphoribosyl)-5-formamido-4-imidazolecarboxamide <=> IMP. IMP + H2O <=> 1-(5'-Phosphoribosyl)-5-formamido-4-imidazolecarboxamide (R01127, EC 3.5.4.10). Catalysed by phosphoribosylaminoimidazolecarboxamide formyltransferase / IMP cyclohydrolase: CG11089.

Methionine salvage pathway (module M00034, complete in this genome)
(1) L-Methionine <=> S-Adenosyl-L-methionine. Orthophosphate + Diphosphate + S-Adenosyl-L-methionine <=> ATP + L-Methionine + H2O (R00177, EC 2.5.1.6). Catalysed by S-adenosylmethionine synthetase: Sam-S (Dmel_CG2674).
(2) S-Adenosyl-L-methionine <=> S-Adenosylmethioninamine. S-Adenosyl-L-methionine + H+ <=> S-Adenosylmethioninamine + CO2 (R00178, EC 4.1.1.50). Catalysed by S-adenosylmethionine decarboxylase: SamDC (Dmel_CG5029).
(3) S-Adenosylmethioninamine <=> 5'-Methylthioadenosine. S-Adenosylmethioninamine + Putrescine <=> 5'-Methylthioadenosine + Spermidine (R01920, EC 2.5.1.16). Catalysed by spermidine synthase: SpdS (Dmel_CG8327).
(4) 5'-Methylthioadenosine <=> 5-Methylthio-D-ribose. Reaction R01401. No gene is listed for this step.
(5) 5-Methylthio-D-ribose <=> S-Methyl-5-thio-D-ribose 1-phosphate. Reaction R04143. No gene is listed for this step.
- Alternative to steps 4-5: 5'-Methylthioadenosine <=> S-Methyl-5-thio-D-ribose 1-phosphate. 5'-Methylthioadenosine + Orthophosphate <=> Adenine + S-Methyl-5-thio-D-ribose 1-phosphate (R01402, EC 2.4.2.28). Catalysed by 5'-methylthioadenosine phosphorylase: CG31115 (Dmel_CG31115), Mtap (Dmel_CG4802).
(6) S-Methyl-5-thio-D-ribose 1-phosphate <=> S-Methyl-5-thio-D-ribulose 1-phosphate (R04420, EC 5.3.1.23). Catalysed by methylthioribose-1-phosphate isomerase: CG11334 (Dmel_CG11334).
(7) S-Methyl-5-thio-D-ribulose 1-phosphate <=> 2,3-Diketo-5-methylthiopentyl-1-phosphate. S-Methyl-5-thio-D-ribulose 1-phosphate <=> 2,3-Diketo-5-methylthiopentyl-1-phosphate + H2O (R07392, EC 4.2.1.109). Catalysed by methylthioribulose-1-phosphate dehydratase: CG11134 (Dmel_CG11134).
(8) 2,3-Diketo-5-methylthiopentyl-1-phosphate <=> 2-Hydroxy-3-keto-5-methylthiopentenyl-1-phosphate. Reaction R07393. No gene is listed for this step.
(9) 2-Hydroxy-3-keto-5-methylthiopentenyl-1-phosphate <=> 1,2-Dihydroxy-5-(methylthio)pent-1-en-3-one. Reaction R07394. No gene is listed for this step.
- Alternative to steps 8-9: 2,3-Diketo-5-methylthiopentyl-1-phosphate <=> 1,2-Dihydroxy-5-(methylthio)pent-1-en-3-one. 2,3-Diketo-5-methylthiopentyl-1-phosphate + H2O <=> 1,2-Dihydroxy-5-(methylthio)pent-1-en-3-one + Orthophosphate (R07395, EC 3.1.3.77). Catalysed by enolase-phosphatase E1: Enoph (Dmel_CG12173).
(10) 1,2-Dihydroxy-5-(methylthio)pent-1-en-3-one <=> 4-Methylthio-2-oxobutanoic acid. 1,2-Dihydroxy-5-(methylthio)pent-1-en-3-one + Oxygen <=> 4-Methylthio-2-oxobutanoic acid + Formate (R07364, EC 1.13.11.54). Catalysed by 1,2-dihydroxy-3-keto-5-methylthiopentene dioxygenase: Adi1 (Dmel_CG32068).
(11) 4-Methylthio-2-oxobutanoic acid <=> L-Methionine. 4-Methylthio-2-oxobutanoic acid + L-Glutamate <=> L-Methionine + 2-Oxoglutarate (R07396, EC 2.6.1.5). Catalysed by tyrosine aminotransferase: Tat (Dmel_CG1461).

Leucine degradation, leucine => acetoacetate + acetyl-CoA (module M00036, complete in this genome)
(1) L-Leucine <=> 4-Methyl-2-oxopentanoate. L-Leucine + 2-Oxoglutarate <=> 4-Methyl-2-oxopentanoate + L-Glutamate (R01090, EC 2.6.1.42). Catalysed by branched-chain amino acid aminotransferase: Bcat (Dmel_CG1673).
(2) 4-Methyl-2-oxopentanoate + Enzyme N6-(lipoyl)lysine => [Dihydrolipoyllysine-residue (2-methylpropanoyl)transferase] S-(3-methylbutanoyl)dihydrolipoyllysine. 4-Methyl-2-oxopentanoate + Thiamin diphosphate <=> 3-Methyl-1-hydroxybutyl-ThPP + CO2 (R07601, EC 1.2.4.4). Catalysed by 2-oxoisovalerate dehydrogenase E1 component subunit alpha: BckdhA (Dmel_CG8199); 2-oxoisovalerate dehydrogenase E1 component subunit beta: BckdhB (Dmel_CG17691). Then: 3-Methyl-1-hydroxybutyl-ThPP + Enzyme N6-(lipoyl)lysine <=> [Dihydrolipoyllysine-residue (2-methylpropanoyl)transferase] S-(3-methylbutanoyl)dihydrolipoyllysine + Thiamin diphosphate (R07602, EC 1.2.4.4). Catalysed by 2-oxoisovalerate dehydrogenase E1 component subunit alpha: BckdhA; 2-oxoisovalerate dehydrogenase E1 component subunit beta: BckdhB.
(3) [Dihydrolipoyllysine-residue (2-methylpropanoyl)transferase] S-(3-methylbutanoyl)dihydrolipoyllysine <=> 3-Methylbutanoyl-CoA + Enzyme N6-(dihydrolipoyl)lysine. 3-Methylbutanoyl-CoA + Enzyme N6-(dihydrolipoyl)lysine <=> CoA + [Dihydrolipoyllysine-residue (2-methylpropanoyl)transferase] S-(3-methylbutanoyl)dihydrolipoyllysine (R04097, EC 2.3.1.168). Catalysed by 2-oxoisovalerate dehydrogenase E2 component (dihydrolipoyl transacylase): Dbct (Dmel_CG5599).
(4) Enzyme N6-(dihydrolipoyl)lysine <=> Enzyme N6-(lipoyl)lysine. Reaction R07618 (CG7430), as in step 6 of module M00009.
(5) From the product of step 3: 3-Methylbutanoyl-CoA <=> 3-Methylcrotonyl-CoA. 3-Methylbutanoyl-CoA + FAD <=> 3-Methylcrotonyl-CoA + FADH2 (R04095, EC 1.3.8.4, 1.3.8.7). Catalysed by acyl-CoA dehydrogenase: Mcad; isovaleryl-CoA dehydrogenase: CG6638 (Dmel_CG6638).
(6) 3-Methylcrotonyl-CoA <=> 3-Methylglutaconyl-CoA. ATP + 3-Methylcrotonyl-CoA + HCO3- <=> ADP + Orthophosphate + 3-Methylglutaconyl-CoA (R04138, EC 6.4.1.4). Catalysed by 3-methylcrotonyl-CoA carboxylase alpha subunit: Mccc1 (Dmel_CG2118); 3-methylcrotonyl-CoA carboxylase beta subunit: Mccc2 (Dmel_CG3267).
(7) 3-Methylglutaconyl-CoA <=> (S)-3-Hydroxy-3-methylglutaryl-CoA. (S)-3-Hydroxy-3-methylglutaryl-CoA <=> 3-Methylglutaconyl-CoA + H2O (R02085, EC 4.2.1.18). Catalysed by methylglutaconyl-CoA hydratase: CG8778 (Dmel_CG8778).
(8) (S)-3-Hydroxy-3-methylglutaryl-CoA <=> Acetoacetate. (S)-3-Hydroxy-3-methylglutaryl-CoA <=> Acetyl-CoA + Acetoacetate (R01360, EC 4.1.3.4). Catalysed by hydroxymethylglutaryl-CoA lyase: Hmgcl (Dmel_CG10399).

Gluconeogenesis, oxaloacetate => fructose-6P (module M00003, complete in this genome)
(1) Oxaloacetate <=> Phosphoenolpyruvate. GTP + Oxaloacetate <=> GDP + Phosphoenolpyruvate + CO2 (R00431, EC 4.1.1.32). Catalysed by phosphoenolpyruvate carboxykinase (GTP): Pepck2 (Dmel_CG10924), Pepck1 (Dmel_CG17725). Alternatively: ITP + Oxaloacetate <=> IDP + Phosphoenolpyruvate + CO2 (R00726, EC 4.1.1.32). Catalysed by phosphoenolpyruvate carboxykinase (GTP): Pepck2, Pepck1.
(2) Phosphoenolpyruvate <=> 2-Phospho-D-glycerate. Reaction R00658 (Eno), as in step 9 of module M00001.
(3) 2-Phospho-D-glycerate <=> 3-Phospho-D-glycerate. Reaction R01518 (Pglym78, Pglym87, CG7059), as in step 8 of module M00001.
(4) 3-Phospho-D-glycerate <=> 3-Phospho-D-glyceroyl phosphate. Reaction R01512 (Pgk, CG9961), as in step 7 of module M00001.
(5) 3-Phospho-D-glyceroyl phosphate <=> D-Glyceraldehyde 3-phosphate. Reaction R01061 (Gapdh1, Gapdh2, CG9010), as in step 6 of module M00001.
(6) D-Glyceraldehyde 3-phosphate <=> Glycerone phosphate. Reaction R01015 (Tpi), as in step 5 of module M00001.
(7) Glycerone phosphate + D-Glyceraldehyde 3-phosphate <=> D-Fructose 1,6-bisphosphate. Reaction R01068 (Ald2, Ald1), as in step 4 of module M00001.
(8) D-Fructose 1,6-bisphosphate <=> D-Fructose 6-phosphate. D-Fructose 1,6-bisphosphate + H2O <=> D-Fructose 6-phosphate + Orthophosphate (R00762, EC 3.1.3.11). Catalysed by fructose-1,6-bisphosphatase I: fbp (Dmel_CG31692).

Glucuronate pathway (uronate pathway) (module M00014, complete in this genome)
(1) UDP-glucose <=> UDP-glucuronate. UDP-glucose + H2O + 2 NAD+ <=> UDP-glucuronate + 2 NADH + 2 H+ (R00286, EC 1.1.1.22). Catalysed by UDPglucose 6-dehydrogenase: sgl (Dmel_CG10072).
(2) UDP-glucuronate <=> beta-D-Glucuronoside. UDP-glucuronate + ROH <=> UDP + beta-D-Glucuronoside (R01383, EC 2.4.1.17). Catalysed by glucuronosyltransferase: Ugt301D1 (Dmel_CG10178), Ugt37A1 (Dmel_CG11012), Ugt307A1 (Dmel_CG11289), Ugt37C2 (Dmel_CG13270), 2L:<16796595..>16798273 Ugt37E1 (Dmel_CG13271), Ugt49C1 (Dmel_CG15661), Ugt304A1 (Dmel_CG15902), 3R:complement(<11164423..>11166074) Ugt35E1 (Dmel_CG17200), Ugt36E1 (Dmel_CG17322), Ugt36D1 (Dmel_CG17323), Ugt36F1 (Dmel_CG17324), Ugt37D1 (Dmel_CG17932), Ugt36A1 (Dmel_CG2788), Ugt35D1 (Dmel_CG31002), Ugt316A1 (Dmel_CG3797), Ugt49B1 (Dmel_CG4302), Ugt317A1 (Dmel_CG4414), Ugt303A1 (Dmel_CG4772), Ugt37A2 (Dmel_CG5724), Ugt37A3 (Dmel_CG5999), Ugt49B2 (Dmel_CG6475), Ugt35C1 (Dmel_CG6633), Ugt35A1 (Dmel_CG6644), Ugt35E2 (Dmel_CG6653), Ugt302K1 (Dmel_CG6658), Ugt37C1 (Dmel_CG8652), Ugt37B1 (Dmel_CG9481).
(3) beta-D-Glucuronoside <=> D-Glucuronate. H2O + beta-D-Glucuronoside <=> D-Glucuronate + Alcohol (R01478, EC 3.2.1.31). Catalysed by beta-glucuronidase: CG15117 (Dmel_CG15117), betaGlu (Dmel_CG2135).
(4) D-Glucuronate <=> L-Gulonate. L-Gulonate + NADP+ <=> D-Glucuronate + NADPH + H+ (R01481, EC 1.1.1.2). Catalysed by alcohol dehydrogenase (NADP+): CG2767 (Dmel_CG2767).
(5) L-Gulonate <=> 3-Dehydro-L-gulonate. L-Gulonate + NAD+ <=> 3-Dehydro-L-gulonate + NADH + H+ (R02640, EC 1.1.1.45). Catalysed by L-gulonate 3-dehydrogenase: Had2 (Dmel_CG10131), Had1 (Dmel_CG9914).
(6) 3-Dehydro-L-gulonate <=> L-Xylulose. 3-Dehydro-L-gulonate <=> L-Xylulose + CO2 (R01905, EC 4.1.1.34). Catalysed by dehydro-L-gulonate decarboxylase: CG9119 (Dmel_CG9119).
(7) L-Xylulose <=> Xylitol. Xylitol + NADP+ <=> L-Xylulose + NADPH + H+ (R01904, EC 1.1.1.10). Catalysed by L-xylulose reductase: CG7322 (Dmel_CG7322).
(8) Xylitol <=> D-Xylulose. Xylitol + NAD+ <=> D-Xylulose + NADH + H+ (R01896, EC 1.1.1.14). Catalysed by L-iditol 2-dehydrogenase: Sodh1 (Dmel_CG1982), Sodh2 (Dmel_CG4649).
(9) D-Xylulose <=> D-Xylulose 5-phosphate. ATP + D-Xylulose <=> ADP + D-Xylulose 5-phosphate (R01639, EC 2.7.1.17). Catalysed by xylulokinase: CG3534 (Dmel_CG3534).

Adenine ribonucleotide degradation, AMP => Urate (module M00958, complete in this genome)
(1) AMP <=> IMP. AMP + H2O <=> IMP + Ammonia (R00181, EC 3.5.4.6). Catalysed by AMP deaminase: AMPdeam (Dmel_CG32626).
(2) IMP <=> Inosine. IMP + H2O <=> Inosine + Orthophosphate (R01126, EC 3.1.3.5). Catalysed by 5'-nucleotidase: CG11883 (Dmel_CG11883), Nt5b (Dmel_CG32549); 5'-nucleotidase: CG30103 (Dmel_CG30103), NT5E-2 (Dmel_CG30104), veil (Dmel_CG4827).
(3) From the substrate of step 1: AMP <=> Adenosine. AMP + H2O <=> Adenosine + Orthophosphate (R00183, EC 3.1.3.5). Catalysed by 5'-nucleotidase: CG11883, Nt5b; 5'-nucleotidase: CG30103, NT5E-2, veil.
(4) Adenosine <=> Inosine. Adenosine + H2O <=> Inosine + Ammonia (R01560, EC 3.5.4.4). Catalysed by adenosine deaminase CECR1: Adgf-E (Dmel_CG10143), Adgf-A2 (Dmel_CG32178), Adgf-A (Dmel_CG5992), Adgf-B (Dmel_CG5998), Adgf-C (Dmel_CG9345), Adgf-D (Dmel_CG9621).
(5) Inosine <=> Hypoxanthine. Inosine + Orthophosphate <=> Hypoxanthine + alpha-D-Ribose 1-phosphate (R01863, EC 2.4.2.1). Catalysed by purine-nucleoside phosphorylase: CG16758 (Dmel_CG16758), CG18128 (Dmel_CG18128).
(6) Hypoxanthine <=> Xanthine. Hypoxanthine + NAD+ + H2O <=> Xanthine + NADH + H+ (R01768, EC 1.17.1.4). Catalysed by xanthine dehydrogenase/oxidase: AOX4 (Dmel_CG18516), AOX2 (Dmel_CG18519), AOX1 (Dmel_CG18522), AOX3 (Dmel_CG6045), ry (Dmel_CG7642). Alternatively: Hypoxanthine + Oxygen + H2O <=> Xanthine + Hydrogen peroxide (R01769, EC 1.17.3.2). Catalysed by xanthine dehydrogenase/oxidase: AOX4, AOX2, AOX1, AOX3, ry.
(7) Xanthine <=> Urate. Xanthine + NAD+ + H2O <=> Urate + NADH + H+ (R02103, EC 1.17.1.4). Catalysed by xanthine dehydrogenase/oxidase: AOX4, AOX2, AOX1, AOX3, ry. Alternatively: Xanthine + H2O + Oxygen <=> Urate + Hydrogen peroxide (R02107, EC 1.17.3.2). Catalysed by xanthine dehydrogenase/oxidase: AOX4, AOX2, AOX1, AOX3, ry.

Deoxyribonucleotide biosynthesis, ADP/GDP/CDP/UDP => dATP/dGTP/dCTP/dUTP (module M00053, complete in this genome)
(1) ADP <=> dADP. dADP + Thioredoxin disulfide + H2O <=> Thioredoxin + ADP (R02017, EC 1.17.4.1). Catalysed by ribonucleoside-diphosphate reductase subunit M1: RnrL (Dmel_CG5371); ribonucleoside-diphosphate reductase subunit M2: RnrS (Dmel_CG8975).
(2) dADP <=> dATP. ATP + dADP <=> ADP + dATP (R01137, EC 2.7.4.6). Catalysed by nucleoside-diphosphate kinase: CG15547 (Dmel_CG15547), awd (Dmel_CG2210), Dmel_CG5310, Dmel_CG8362.
(3) New starting compound: GDP <=> dGDP. dGDP + Thioredoxin disulfide + H2O <=> GDP + Thioredoxin (R02019, EC 1.17.4.1). Catalysed by ribonucleoside-diphosphate reductase subunit M1: RnrL; ribonucleoside-diphosphate reductase subunit M2: RnrS.
(4) dGDP <=> dGTP. ATP + dGDP <=> ADP + dGTP (R01857, EC 2.7.4.6). Catalysed by nucleoside-diphosphate kinase: CG15547, awd, Dmel_CG5310, Dmel_CG8362.
(5) New starting compound: CDP <=> dCDP. dCDP + Thioredoxin disulfide + H2O <=> Thioredoxin + CDP (R02024, EC 1.17.4.1). Catalysed by ribonucleoside-diphosphate reductase subunit M1: RnrL; ribonucleoside-diphosphate reductase subunit M2: RnrS.
(6) dCDP <=> dCTP. ATP + dCDP <=> ADP + dCTP (R02326, EC 2.7.4.6). Catalysed by nucleoside-diphosphate kinase: CG15547, awd, Dmel_CG5310, Dmel_CG8362.
(7) New starting compound: UDP <=> dUDP. dUDP + Thioredoxin disulfide + H2O <=> Thioredoxin + UDP (R02018, EC 1.17.4.1). Catalysed by ribonucleoside-diphosphate reductase subunit M1: RnrL; ribonucleoside-diphosphate reductase subunit M2: RnrS.
(8) dUDP <=> dUTP. ATP + dUDP <=> ADP + dUTP (R02331, EC 2.7.4.6). Catalysed by nucleoside-diphosphate kinase: CG15547, awd, Dmel_CG5310, Dmel_CG8362.

beta-Oxidation, peroxisome, VLCFA (module M00861, complete in this genome)
(1) (6Z,9Z,12Z,15Z,18Z,21Z)-Tetracosahexaenoyl-CoA => (2E,6Z,9Z,12Z,15Z,18Z,21Z)-Tetracosaheptaenoyl-CoA. (6Z,9Z,12Z,15Z,18Z,21Z)-Tetracosahexaenoyl-CoA + Oxygen <=> (2E,6Z,9Z,12Z,15Z,18Z,21Z)-Tetracosaheptaenoyl-CoA + Hydrogen peroxide (R07934, EC 1.3.3.6). Catalysed by acyl-CoA oxidase: CG17544, CG4586, ACOX1, Acox3, Acox57D-p, Acox57D-d.
(2) (2E,6Z,9Z,12Z,15Z,18Z,21Z)-Tetracosaheptaenoyl-CoA => (3R,6Z,9Z,12Z,15Z,18Z,21Z)-3-Hydroxytetracosahexaenoyl-CoA. (3R,6Z,9Z,12Z,15Z,18Z,21Z)-3-Hydroxytetracosahexaenoyl-CoA <=> (2E,6Z,9Z,12Z,15Z,18Z,21Z)-Tetracosaheptaenoyl-CoA + H2O (R07935, EC 4.2.1.119). Catalysed by (3R)-3-hydroxyacyl-CoA dehydrogenase / 3a,7a,12a-trihydroxy-5b-cholest-24-enoyl-CoA hydratase / enoyl-CoA hydratase 2: Mfe2 (Dmel_CG3415).
(3) (3R,6Z,9Z,12Z,15Z,18Z,21Z)-3-Hydroxytetracosahexaenoyl-CoA => (6Z,9Z,12Z,15Z,18Z,21Z)-3-Oxotetracosahexaenoyl-CoA. (3R,6Z,9Z,12Z,15Z,18Z,21Z)-3-Hydroxytetracosahexaenoyl-CoA + NAD+ <=> (6Z,9Z,12Z,15Z,18Z,21Z)-3-Oxotetracosahexaenoyl-CoA + NADH + H+ (R07936, EC 1.1.1.-). Catalysed by (3R)-3-hydroxyacyl-CoA dehydrogenase / 3a,7a,12a-trihydroxy-5b-cholest-24-enoyl-CoA hydratase / enoyl-CoA hydratase 2: Mfe2.
(4) (6Z,9Z,12Z,15Z,18Z,21Z)-3-Oxotetracosahexaenoyl-CoA => (4Z,7Z,10Z,13Z,16Z,19Z)-Docosahexaenoyl-CoA. (4Z,7Z,10Z,13Z,16Z,19Z)-Docosahexaenoyl-CoA + Acetyl-CoA <=> CoA + (6Z,9Z,12Z,15Z,18Z,21Z)-3-Oxotetracosahexaenoyl-CoA (R07937, EC 2.3.1.176). Catalysed by sterol carrier protein 2: ScpX (Dmel_CG17320), CG17597 (Dmel_CG17597).
(5) New starting compound: (6Z,9Z,12Z,15Z,18Z)-Tetracosapentaenoyl-CoA => (2E,6Z,9Z,12Z,15Z,18Z)-Tetracosahexaenoyl-CoA. (6Z,9Z,12Z,15Z,18Z)-Tetracosapentaenoyl-CoA + Oxygen <=> (2E,6Z,9Z,12Z,15Z,18Z)-Tetracosahexaenoyl-CoA + Hydrogen peroxide (R07950, EC 1.3.3.6). Catalysed by acyl-CoA oxidase: CG17544, CG4586, ACOX1, Acox3, Acox57D-p, Acox57D-d.
(6) (2E,6Z,9Z,12Z,15Z,18Z)-Tetracosahexaenoyl-CoA => (3R,6Z,9Z,12Z,15Z,18Z)-3-Hydroxytetracosapentaenoyl-CoA. (3R,6Z,9Z,12Z,15Z,18Z)-3-Hydroxytetracosapentaenoyl-CoA <=> (2E,6Z,9Z,12Z,15Z,18Z)-Tetracosahexaenoyl-CoA + H2O (R07951, EC 4.2.1.119). Catalysed by (3R)-3-hydroxyacyl-CoA dehydrogenase / 3a,7a,12a-trihydroxy-5b-cholest-24-enoyl-CoA hydratase / enoyl-CoA hydratase 2: Mfe2.
(7) (3R,6Z,9Z,12Z,15Z,18Z)-3-Hydroxytetracosapentaenoyl-CoA => (6Z,9Z,12Z,15Z,18Z)-3-Oxotetracosapentaenoyl-CoA. (3R,6Z,9Z,12Z,15Z,18Z)-3-Hydroxytetracosapentaenoyl-CoA + NAD+ <=> (6Z,9Z,12Z,15Z,18Z)-3-Oxotetracosapentaenoyl-CoA + NADH + H+ (R07952, EC 1.1.1.-). Catalysed by (3R)-3-hydroxyacyl-CoA dehydrogenase / 3a,7a,12a-trihydroxy-5b-cholest-24-enoyl-CoA hydratase / enoyl-CoA hydratase 2: Mfe2.
(8) (6Z,9Z,12Z,15Z,18Z)-3-Oxotetracosapentaenoyl-CoA => (4Z,7Z,10Z,13Z,16Z)-Docosapentaenoyl-CoA. (4Z,7Z,10Z,13Z,16Z)-Docosapentaenoyl-CoA + Acetyl-CoA <=> CoA + (6Z,9Z,12Z,15Z,18Z)-3-Oxotetracosapentaenoyl-CoA (R07953, EC 2.3.1.176). Catalysed by sterol carrier protein 2: ScpX, CG17597.

Heme biosynthesis, animals and fungi, glycine => heme (module M00868, complete in this genome)
(1) Glycine <=> 5-Aminolevulinate. Succinyl-CoA + Glycine <=> 5-Aminolevulinate + CoA + CO2 (R00830, EC 2.3.1.37). Catalysed by 5-aminolevulinate synthase: Alas (Dmel_CG3017).
(2) 5-Aminolevulinate <=> Porphobilinogen. 2 5-Aminolevulinate <=> Porphobilinogen + 2 H2O (R00036, EC 4.2.1.24). Catalysed by porphobilinogen synthase: Pbgs (Dmel_CG10335).
(3) Porphobilinogen <=> Hydroxymethylbilane. 4 Porphobilinogen + H2O <=> Hydroxymethylbilane + 4 Ammonia (R00084, EC 2.5.1.61). Catalysed by hydroxymethylbilane synthase: Hmbs (Dmel_CG9165).
(4) Hydroxymethylbilane <=> Uroporphyrinogen III. Hydroxymethylbilane <=> Uroporphyrinogen III + H2O (R03165, EC 4.2.1.75). Catalysed by uroporphyrinogen-III synthase: Uros1 (Dmel_CG1885), Uros2 (Dmel_CG9589).
(5) Uroporphyrinogen III <=> Coproporphyrinogen III. Uroporphyrinogen III <=> Coproporphyrinogen III + 4 CO2 (R03197, EC 4.1.1.37). Catalysed by uroporphyrinogen decarboxylase: Urod (Dmel_CG1818).
(6) Coproporphyrinogen III <=> Protoporphyrinogen IX. Coproporphyrinogen III + Oxygen <=> Protoporphyrinogen IX + 2 CO2 + 2 H2O (R03220, EC 1.3.3.3). Catalysed by coproporphyrinogen III oxidase: Coprox (Dmel_CG3433).
(7) Protoporphyrinogen IX <=> Protoporphyrin. Protoporphyrinogen IX + 3 Oxygen <=> Protoporphyrin + 3 Hydrogen peroxide (R03222, EC 1.3.3.4). Catalysed by protoporphyrinogen/coproporphyrinogen III oxidase: Ppox (Dmel_CG5796).
(8) Protoporphyrin <=> Heme. Protoporphyrin + Fe2+ <=> Heme + 2 H+ (R00310, EC 4.98.1.1). Catalysed by protoporphyrin/coproporphyrin ferrochelatase: FeCH (Dmel_CG2098).

Ubiquinone biosynthesis, eukaryotes, 4-hydroxybenzoate + polyprenyl-PP => ubiquinone (module M00128, complete in this genome)
(1) 4-Hydroxybenzoate + all-trans-Polyprenyl diphosphate <=> 4-Hydroxy-3-polyprenylbenzoate. all-trans-Polyprenyl diphosphate + 4-Hydroxybenzoate <=> 4-Hydroxy-3-polyprenylbenzoate + Diphosphate (R05000, EC 2.5.1.39). Catalysed by 4-hydroxybenzoate polyprenyltransferase: Coq2 (Dmel_CG9613).
(2) 4-Hydroxy-3-polyprenylbenzoate <=> 3,4-Dihydroxy-5-polyprenylbenzoate. 4-Hydroxy-3-polyprenylbenzoate + 2 Reduced [2Fe-2S] ferredoxin + Oxygen + 2 H+ <=> 3,4-Dihydroxy-5-polyprenylbenzoate + 2 Oxidized [2Fe-2S] ferredoxin + H2O (R08770, EC 1.14.15.45). Catalysed by 4-hydroxy-3-polyprenylbenzoate 5-hydroxylase / 2-methoxy-6-polyprenylphenol 4-hydroxylase: Coq6 (Dmel_CG7277).
(3) 3,4-Dihydroxy-5-polyprenylbenzoate <=> 3-Methoxy-4-hydroxy-5-polyprenylbenzoate. 3,4-Dihydroxy-5-polyprenylbenzoate + S-Adenosyl-L-methionine <=> 3-Methoxy-4-hydroxy-5-polyprenylbenzoate + S-Adenosyl-L-homocysteine (R08771, EC 2.1.1.114). Catalysed by polyprenyldihydroxybenzoate methyltransferase / 3-demethylubiquinol 3-O-methyltransferase: Coq3 (Dmel_CG9249).
(4) 3-Methoxy-4-hydroxy-5-polyprenylbenzoate <=> 2-Polyprenyl-6-methoxyphenol. 3-Methoxy-4-hydroxy-5-polyprenylbenzoate <=> 2-Polyprenyl-6-methoxyphenol + CO2 (R08772, EC 4.1.1.130). Catalysed by 4-hydroxy-3-methoxy-5-polyprenylbenzoate decarboxylase: Coq4 (Dmel_CG32174).
(5) 2-Polyprenyl-6-methoxyphenol <=> 2-Methoxy-6-all-trans-polyprenyl-1,4-benzoquinol. 2-Polyprenyl-6-methoxyphenol + 2 Reduced [2Fe-2S] ferredoxin + Oxygen + 2 H+ <=> 2-Methoxy-6-all-trans-polyprenyl-1,4-benzoquinol + 2 Oxidized [2Fe-2S] ferredoxin + H2O (R13426, EC 1.14.15.46). Catalysed by 4-hydroxy-3-polyprenylbenzoate 5-hydroxylase / 2-methoxy-6-polyprenylphenol 4-hydroxylase: Coq6.
(6) 2-Methoxy-6-all-trans-polyprenyl-1,4-benzoquinol <=> 5-Methoxy-2-methyl-3-(all-trans-polyprenyl)benzene-1,4-diol. S-Adenosyl-L-methionine + 2-Methoxy-6-all-trans-polyprenyl-1,4-benzoquinol <=> S-Adenosyl-L-homocysteine + 5-Methoxy-2-methyl-3-(all-trans-polyprenyl)benzene-1,4-diol (R09737, EC 2.1.1.201). Catalysed by 2-methoxy-6-polyprenyl-1,4-benzoquinol methylase: Coq5 (Dmel_CG2453).
